Organism: Homo sapiens
Category: Metabolic

Summary
A triglyceride (TG, triacylglycerol, TAG, or triacylglyceride) is an ester derived from glycerol and three fatty acids. Triglycerides are the main constituents of body fat in humans and other animals, as well as vegetable fat. They are also present in the blood to enable the bidirectional transference of adipose fat and blood glucose from the liver, and are a major component of human skin oils. (Wikipedia) De novo biosynthesis of triglycerides is also known as the phosphatidic acid pathway, and it is mainly associated with the liver and adipose tissue. All membrane-localized enzymes are coloured dark green in the image. First, dihydroxyacetone phosphate (or glycerone phosphate) from glycolysis is used by the cytosolic enzyme glycerol-3-phosphate dehydrogenase [NAD(+)] to synthesize sn-glycerol 3-phosphate. Second, the mitochondrial outer membrane enzyme glycerol-3-phosphate acyltransferase esterifies an acyl-group to the sn-1 position of sn-glycerol 3-phosphate to form 1-acyl-sn-glycerol 3-phosphate (lysophosphatidic acid or LPA). The next three steps are localized to the endoplasmic reticulum membrane. The enzyme 1-acyl-sn-glycerol-3-phosphate acyltransferase converts LPA into phosphatidic acid (1,2-diacyl-sn-glycerol 3-phosphate) by esterifying an acyl-group to the sn-2 position of the glycerol backbone. Next, magnesium-dependent phosphatidate phosphatase catalyzes the conversion of phosphatidic acid into diacylglycerol. Last, the enzyme diacylglycerol O-acyltransferase synthesizes triacylglycerol from diacylglycerol and a fatty acyl-CoA.

Steps
1. NADH + Dihydroxyacetone phosphate + Hydrogen Ion => NAD + Glycerol 3-phosphate; catalysed by Glycerol-3-phosphate dehydrogenase [NAD(+)], cytoplasmic (GPD1)
2. Gondoyl-CoA + Glycerol 3-phosphate => Coenzyme A + LPA(20:1(11Z)/0:0); catalysed by Glycerol-3-phosphate acyltransferase 1, mitochondrial (GPAM)
3. LPA(20:1(11Z)/0:0) + gamma-Linolenoyl-CoA => Coenzyme A + PA(20:1(11Z)/18:3(6Z,9Z,12Z)); catalysed by 1-acyl-sn-glycerol-3-phosphate acyltransferase alpha (AGPAT1)
4. Water + PA(20:1(11Z)/18:3(6Z,9Z,12Z)) => DG(20:1(11Z)/18:3(6Z,9Z,12Z)/0:0) + Phosphate; catalysed by Phosphatidate phosphatase LPIN1 (LPIN1)
5. DG(20:1(11Z)/18:3(6Z,9Z,12Z)/0:0) + Dihomo-gamma-Linolenoyl-CoA => Coenzyme A + TG(20:1(11Z)/18:3(6Z,9Z,12Z)/20:3(8Z,11Z,14Z)); catalysed by Diacylglycerol O-acyltransferase 1 (DGAT1)

Linked pathways
Glycolysis via Dihydroxyacetone phosphate

Proteins
Glycerol-3-phosphate acyltransferase 1, mitochondrial (GPAM, Q9HCL2); Glycerol-3-phosphate dehydrogenase [NAD(+)], cytoplasmic (GPD1, P21695); 1-acyl-sn-glycerol-3-phosphate acyltransferase alpha (AGPAT1, Q99943); Diacylglycerol O-acyltransferase 1 (DGAT1, O75907); Phosphatidate phosphatase LPIN1 (LPIN1, Q14693)

Metabolites
Coenzyme A; DG(20:1(11Z)/18:3(6Z,9Z,12Z)/0:0); Dihomo-gamma-Linolenoyl-CoA; Dihydroxyacetone phosphate; Glycerol 3-phosphate; Gondoyl-CoA; Hydrogen Ion; LPA(20:1(11Z)/0:0); NAD; NADH; PA(20:1(11Z)/18:3(6Z,9Z,12Z)); Phosphate; TG(20:1(11Z)/18:3(6Z,9Z,12Z)/20:3(8Z,11Z,14Z)); Water; gamma-Linolenoyl-CoA

References
PMID 18238778, PMID 21873652, PMID 16214399, PMID 8944226, PMID 24549054, PMID 7772607, PMID 14702039, PMID 17974005

Pathway: De Novo Triacylglycerol Biosynthesis TG(20:1(11Z)/18:3(6Z,9Z,12Z)/20:3(8Z,11Z,14Z)) (SMP0034437, PW035339)